Inositol phosphate metabolism - Enterococcus faecalis Symbioflor 1
KEGG pathway efs00562
Organism: Enterococcus faecalis Symbioflor 1 (Prokaryotes > Bacteria > Bacilli > Enterococcus)
Projected from a reference pathway through KEGG orthologs, so not all of it need apply to this organism.
Class: Metabolism > Carbohydrate metabolism

Reactions
- 1D-myo-Inositol 3-phosphate => myo-Inositol. 1D-myo-Inositol 3-phosphate + H2O <=> myo-Inositol + Orthophosphate (R01187, EC 3.1.3.25). Catalysed by myo-inositol-1(or 4)-monophosphatase: EFS1_1986.
- Inositol 1-phosphate => myo-Inositol. Inositol 1-phosphate + H2O <=> myo-Inositol + Orthophosphate (R01185, EC 3.1.3.25). Catalysed by myo-inositol-1(or 4)-monophosphatase: EFS1_1986.
- Glycerone phosphate => D-Glyceraldehyde 3-phosphate. D-Glyceraldehyde 3-phosphate <=> Glycerone phosphate (R01015, EC 5.3.1.1). Catalysed by triosephosphate isomerase (TIM): tpi (EFS1_1685).
- myo-Inositol 4-phosphate => myo-Inositol. myo-Inositol 4-phosphate + H2O <=> myo-Inositol + Orthophosphate (R01186, EC 3.1.3.25). Catalysed by myo-inositol-1(or 4)-monophosphatase: EFS1_1986.
